metaCyc (sthiele/pyasp): glycogen biosynthesis I (from ADP-D-Glucose)
Organism: an organism or community that the file does not name
3 reactions.
The model file names no subsystems; reactions are grouped by the subsystem or pathway that their identifiers have in BiGG, VMH, KEGG or MetaCyc, so a group may be only a fragment of its pathway.

- alpha-D-glucose 1-phosphate: C6H11O9P + ATP: C10H13N5O13P3 <=> ADP-D-glucose: C16H23N5O15P2 + diphosphate: HO7P2 in the CCO-CYTOSOL. ATP:alpha-D-glucose-1-phosphate adenyltransferase, no gene assigned.
- ADP-D-glucose: C16H23N5O15P2 + a 1,4-alpha-D-glucan: C6H10O5R2 <=> ADP: C10H12N5O10P2 + a 1,4-alpha-D-glucan: C6H10O5R2 in the CCO-CYTOSOL. ADP-glucose:1,4-alpha-D-glucan 4-alpha-D-glucosyltransferase, no gene assigned.
- a 1,4-alpha-D-glucan: C6H10O5R2 <=> glycogen: C24H42O21 in the CCO-CYTOSOL. (1->4)-alpha-D-glucan:(1->4)-alpha-D-glucan 6-alpha-D-[(1->4)-alpha-D-glucano]-transferase, no gene assigned.